Path2Models BMID000000140901: Styrene degradation
Organism: Nitrosococcus oceani (strain ATCC 19707 / NCIMB 11848)
7 reactions and 8 genes.
The model assigns no subsystems; reactions are grouped by the KEGG pathway of their KEGG reaction, so a group may be only a fragment of its pathway. Arrows are two-way because the pipeline did not curate directions.

1. 4-Maleylacetoacetate cis-trans-isomerase, EC 5.2.1.2
   4-maleylacetoacetate <=> 4-fumarylacetoacetate(2-)  (intracellular)
   Genes: Noc_1440 or MetaCyc_GCI3_1460_MONOMER

2. 4-fumarylacetoacetate fumarylhydrolase, EC 3.7.1.2
   H2O + 4-fumarylacetoacetate(2-) <=> H(+) + acetoacetate + fumarate(2-)  (intracellular)
   Genes: Noc_1439 or MetaCyc_GCI3_1459_MONOMER

3. Homogentisate:oxygen 1,2-oxidoreductase (decyclizing), EC 1.13.11.5
   H(+) + 4-maleylacetoacetate <=> homogentisate + dioxygen  (intracellular)
   Genes: Noc_1438 or MetaCyc_GCI3_1458_MONOMER

4. phenylacetonitrile aminohydrolase, EC 3.5.5.1
   2 H2O + phenylacetonitrile <=> NH4(+) + phenylacetate  (intracellular)
   Genes: Noc_2655

5. R05551, EC 3.5.1.4, 3.5.1.49
   H2O + acrylamide <=> acrylate + NH4(+)  (intracellular)
   Genes: MetaCyc_GCI3_2683_MONOMER

6. Acrylonitrile aminohydrolase, EC 3.5.5.1, 3.5.5.5, 3.5.5.7
   H(+) + 2 H2O + acrylonitrile <=> H(+) + acrylate + NH4(+)  (intracellular)

7. acrylamide hydro-lyase, EC 4.2.1.66, 4.2.1.84
   H2O + acrylonitrile <=> acrylamide  (intracellular)

Genes: Noc_1440, MetaCyc_GCI3_1460_MONOMER, Noc_1438, MetaCyc_GCI3_1458_MONOMER, Noc_1439, MetaCyc_GCI3_1459_MONOMER, Noc_2655, MetaCyc_GCI3_2683_MONOMER